Atrazine degradation in Lactobacillus crispatus
Subsystem of Lactobacillus crispatus strain C037 (Tjmoutinho/Lactobacillus), a genome-scale metabolic model of Lactobacillus crispatus. It holds 4 reactions and 3 genes.
The model file names no subsystems; reactions are grouped by the subsystem or pathway that their identifiers have in BiGG, VMH, KEGG or MetaCyc, so a group may be only a fragment of its pathway.

1. rxn04779, EC 3.5.4.-
   H2O + H+ + Cyromazine ⇌ NH3 + N-Cyclopropylammeline  (cytosol)
   Genes: 47770__SBML_DOT*SBML_DOT__peg_._1404

2. rxn04780, EC 3.5.4.-
   H2O + H+ + N-Cyclopropylammeline ⇌ NH3 + N-Cyclopropylammelide  (cytosol)
   Genes: 47770__SBML_DOT*SBML_DOT__peg_._1404

3. rxn04781, EC 3.5.4.-
   H2O + H+ + N-Cyclopropylammelide ⇌ Cyanuric acid + Cyclopropylamine  (cytosol)
   Genes: 47770__SBML_DOT*SBML_DOT__peg_._1404

4. biuret amidohydrolase, EC 3.5.1.84
   H2O + Biuret ⇌ NH3 + Allophanate  (cytosol)
   Genes: 47770__SBML_DOT*SBML_DOT__peg_._1110 or 47770__SBML_DOT*SBML_DOT__peg_._2051

Genes: 47770__SBML_DOT*SBML_DOT__peg_._1404, 47770__SBML_DOT*SBML_DOT__peg_._1110, 47770__SBML_DOT*SBML_DOT__peg_._2051